Sulfur metabolism in Brachybacterium faecium (strain ATCC 43885 / DSM 4810 / NCIB 9860)
Subsystem of Path2Models BMID000000140708, a genome-scale metabolic model of Brachybacterium faecium (strain ATCC 43885 / DSM 4810 / NCIB 9860). It holds 3 reactions and 8 genes.
The model assigns no subsystems; reactions are grouped by the KEGG pathway of their KEGG reaction, so a group may be only a fragment of its pathway. Arrows are two-way because the pipeline did not curate directions.

1. O3-acetyl-L-serine:hydrogen-sulfide 2-amino-2-carboxyethyltransferase (MNXR30965_i), EC 2.5.1.47, 2.5.1.49, 2.5.1.65, 4.2.99.8
   acetate + L-cysteine zwitterion ⇌ O-acetyl-L-serine zwitterion + hydrogen sulfide  (intracellular)
   Genes: Bfae_12320 or Bfae_30230 or MetaCyc_GH3P_968_MONOMER or MetaCyc_GH3P_3017_MONOMER or MetaCyc_GH3P_1228_MONOMER

2. acetyl-CoA:L-serine O-acetyltransferase (MNXR4808_i), EC 2.3.1.30
   CoA + O-acetyl-L-serine zwitterion ⇌ acetyl-CoA(4-) + L-serine  (intracellular)
   Genes: Bfae_12330 or MetaCyc_GH3P_1229_MONOMER

3. thiosulfate:cyanide sulfurtranserase (MNXR1326_i), EC 2.8.1.1
   H(+) + hydrogen cyanide + trioxidosulfanidosulfate(1-) ⇌ H(+) + isothiocyanic acid + HSO(3)(-)  (intracellular)
   Genes: MetaCyc_GH3P_356_MONOMER